Pathway: Benzoate degradation - Ehrlichia ruminantium Welgevonden (South Africa)
KEGG pathway eru00362
Organism: Ehrlichia ruminantium Welgevonden (South Africa) (Prokaryotes > Bacteria > Alphaproteobacteria > Ehrlichia)
Derived from the reference map by orthology, which does not show that the pathway is active here.
Class: Metabolism > Xenobiotics biodegradation and metabolism

[Reactions]
  3,4-Dihydroxybenzoate => 3-Carboxy-cis,cis-muconate. 3,4-Dihydroxybenzoate + Oxygen <=> 3-Carboxy-cis,cis-muconate (R01631, EC 1.13.11.3). Catalysed by protocatechuate 3,4-dioxygenase, beta subunit: Erum6390.
  3-Hydroxypimeloyl-CoA => 3-Oxopimeloyl-CoA. 3-Hydroxypimeloyl-CoA + NAD+ <=> 3-Oxopimeloyl-CoA + NADH + H+ (R05305, EC 1.1.1.35). Catalysed by 3-hydroxyacyl-CoA dehydrogenase: Erum4350.
